akk_GCF_018847155.1 (Zhangjyfree/fast-mic-manuscript): acyl-[acyl-carrier protein] thioesterase pathway
Organism: an organism or community that the file does not name
6 reactions and 4 genes.

- H2O + Dodecanoyl-ACP → H+ + ACP + ddca in the cytosol. Dodecanoyl-[acyl-carrier-protein] hydrolase (EC 3.1.2.21), encoded by NZ_CP072024_1_2017 or NZ_CP072024_1_633 or NZ_CP072024_1_645 or NZ_CP072024_1_855.
- H2O + Decanoyl-ACP → H+ + ACP + Decanoate in the cytosol. fatty-acyl-ACP hydrolase (EC 3.1.2.14), no gene assigned.
- H2O + Myristoyl-ACP → H+ + ACP + Myristic acid in the cytosol. fatty-acyl-ACP hydrolase (EC 3.1.2.14), no gene assigned.
- H2O + Octanoyl-ACP → H+ + ACP + octanoate in the cytosol. fatty-acyl-ACP hydrolase (EC 3.1.2.14), no gene assigned.
- H2O + Octadecanoyl-ACP → H+ + ACP + ocdca in the cytosol. fatty-acyl-ACP hydrolase (EC 3.1.2.14), no gene assigned.
- H2O + Stearoyl-[acyl-carrier protein] → H+ + ACP + ocdca in the cytosol. RXN-9548 (EC 3.1.2.14), no gene assigned.

Genes: NZ_CP072024_1_2017, NZ_CP072024_1_633, NZ_CP072024_1_645, NZ_CP072024_1_855